# Porphyrin metabolism - Klebsiella variicola DX120E
KEGG pathway kvd00860
Organism: Klebsiella variicola DX120E (Prokaryotes > Bacteria > Enterobacteria > Klebsiella)
Projected from a reference pathway through KEGG orthologs, so not all of it need apply to this organism.
Class: Metabolism > Metabolism of cofactors and vitamins

Heme biosynthesis, plants and bacteria, glutamate => heme (module M00121, complete in this genome):
Step 1: L-Glutamate => L-Glutamyl-tRNA(Glu). tRNA(Glu) + L-Glutamate + ATP <=> L-Glutamyl-tRNA(Glu) + Diphosphate + AMP (R05578, EC 6.1.1.17). Catalysed by glutamyl-tRNA synthetase: KR75_01300.
Step 2: L-Glutamyl-tRNA(Glu) => (S)-4-Amino-5-oxopentanoate. L-Glutamyl-tRNA(Glu) + NADPH + H+ <=> (S)-4-Amino-5-oxopentanoate + tRNA(Glu) + NADP+ (R04109, EC 1.2.1.70). Catalysed by glutamyl-tRNA reductase: KR75_24535.
Step 3: (S)-4-Amino-5-oxopentanoate => 5-Aminolevulinate. 5-Aminolevulinate <=> (S)-4-Amino-5-oxopentanoate (R02272, EC 5.4.3.8). Catalysed by glutamate-1-semialdehyde 2,1-aminomutase: KR75_12640.
Step 4: 5-Aminolevulinate => Porphobilinogen. 2 5-Aminolevulinate <=> Porphobilinogen + 2 H2O (R00036, EC 4.2.1.24). Catalysed by porphobilinogen synthase: KR75_13400.
Step 5: Porphobilinogen => Hydroxymethylbilane. 4 Porphobilinogen + H2O <=> Hydroxymethylbilane + 4 Ammonia (R00084, EC 2.5.1.61). Catalysed by hydroxymethylbilane synthase: KR75_09055.
Step 6: Hydroxymethylbilane => Uroporphyrinogen III. Hydroxymethylbilane <=> Uroporphyrinogen III + H2O (R03165, EC 4.2.1.75). Catalysed by uroporphyrinogen-III synthase: KR75_09050.
Step 7: Uroporphyrinogen III => Coproporphyrinogen III. Uroporphyrinogen III <=> Coproporphyrinogen III + 4 CO2 (R03197, EC 4.1.1.37). Catalysed by uroporphyrinogen decarboxylase: KR75_09425.
Step 8: Coproporphyrinogen III => Protoporphyrinogen IX. Coproporphyrinogen III + Oxygen <=> Protoporphyrinogen IX + 2 CO2 + 2 H2O (R03220, EC 1.3.3.3). Catalysed by coproporphyrinogen III oxidase: KR75_01455. Alternatively: Coproporphyrinogen III + 2 S-Adenosyl-L-methionine <=> Protoporphyrinogen IX + 2 CO2 + 2 L-Methionine + 2 5'-Deoxyadenosine (R06895, EC 1.3.98.3). Catalysed by oxygen-independent coproporphyrinogen III oxidase: KR75_08390.
Step 9: Protoporphyrinogen IX => Protoporphyrin. Protoporphyrinogen IX + 3 Quinone <=> Protoporphyrin + 3 Hydroquinone (R09489, EC 1.3.5.3). Catalysed by menaquinone-dependent protoporphyrinogen oxidase: hemG (KR75_09255).
Step 10: Protoporphyrin => Heme. Protoporphyrin + Fe2+ <=> Heme + 2 H+ (R00310, EC 4.98.1.1). Catalysed by protoporphyrin/coproporphyrin ferrochelatase: KR75_14115.

Cobalamin biosynthesis, cobyrinate a,c-diamide => cobalamin (module M00122, complete in this genome):
Step 1: Cob(II)yrinate a,c diamide => Adenosyl cobyrinate a,c diamide. 2 ATP + 2 Cob(II)yrinate a,c diamide + [Reduced NADPH---hemoprotein reductase] <=> 2 Triphosphate + 2 Adenosyl cobyrinate a,c diamide + [Oxidized NADPH---hemoprotein reductase] (R12184, EC 2.5.1.17). Catalysed by cob(I)alamin adenosyltransferase: KR75_18905.
Step 2: Adenosyl cobyrinate a,c diamide => Adenosyl cobyrinate hexaamide. Adenosyl cobyrinate a,c diamide + 4 L-Glutamine + 4 ATP + 4 H2O <=> Adenosyl cobyrinate hexaamide + 4 L-Glutamate + 4 Orthophosphate + 4 ADP (R05225, EC 6.3.5.10). Catalysed by adenosylcobyric acid synthase: KR75_03500.
Step 3: Adenosyl cobyrinate hexaamide => Adenosyl cobinamide. ATP + Adenosyl cobyrinate hexaamide + (R)-1-Aminopropan-2-ol <=> ADP + Orthophosphate + Adenosyl cobinamide (R07302, EC 6.3.1.10). Catalysed by adenosylcobinamide-phosphate synthase: KR75_03575.
Step 4: Adenosyl cobinamide => Adenosyl cobinamide phosphate. Adenosyl cobinamide + ATP <=> Adenosyl cobinamide phosphate + ADP (R05221, EC 2.7.1.156). Catalysed by adenosylcobinamide kinase / adenosylcobinamide-phosphate guanylyltransferase: KR75_03495. Alternatively: Adenosyl cobinamide + GTP <=> Adenosyl cobinamide phosphate + GDP (R06558, EC 2.7.1.156). Catalysed by adenosylcobinamide kinase / adenosylcobinamide-phosphate guanylyltransferase: KR75_03495.
  Alternative to steps 3-4: Adenosyl cobyrinate hexaamide => Adenosyl cobinamide phosphate. Adenosyl cobyrinate hexaamide + D-1-Aminopropan-2-ol O-phosphate + ATP <=> Adenosyl cobinamide phosphate + ADP + Orthophosphate (R06529, EC 6.3.1.10). Catalysed by adenosylcobinamide-phosphate synthase: KR75_03575.
Step 5: Adenosyl cobinamide phosphate => Adenosine-GDP-cobinamide. Adenosyl cobinamide phosphate + GTP <=> Adenosine-GDP-cobinamide + Diphosphate (R05222, EC 2.7.7.62). Catalysed by adenosylcobinamide kinase / adenosylcobinamide-phosphate guanylyltransferase: KR75_03495.
Step 6: New starting compound: Dimethylbenzimidazole => N1-(5-Phospho-alpha-D-ribosyl)-5,6-dimethylbenzimidazole. Nicotinate D-ribonucleotide + Dimethylbenzimidazole <=> Nicotinate + N1-(5-Phospho-alpha-D-ribosyl)-5,6-dimethylbenzimidazole + H+ (R04148, EC 2.4.2.21). Catalysed by nicotinate-nucleotide--dimethylbenzimidazole phosphoribosyltransferase: KR75_26060, KR75_03490.
Step 7: N1-(5-Phospho-alpha-D-ribosyl)-5,6-dimethylbenzimidazole => alpha-Ribazole. N1-(5-Phospho-alpha-D-ribosyl)-5,6-dimethylbenzimidazole + H2O <=> alpha-Ribazole + Orthophosphate (R04594, EC 3.1.3.73). Catalysed by alpha-ribazole phosphatase: KR75_15290.
Step 8: Adenosine-GDP-cobinamide + alpha-Ribazole => Cobamide coenzyme. Cobamide coenzyme + GMP <=> Adenosine-GDP-cobinamide + alpha-Ribazole (R05223, EC 2.7.8.26). Catalysed by adenosylcobinamide-GDP ribazoletransferase: cobS (KR75_26065).

Siroheme biosynthesis, glutamyl-tRNA => siroheme (module M00846, complete in this genome):
Step 1: L-Glutamyl-tRNA(Glu) => (S)-4-Amino-5-oxopentanoate. Reaction R04109 (KR75_24535), as in step 2 of module M00121.
Step 2: (S)-4-Amino-5-oxopentanoate => 5-Aminolevulinate. Reaction R02272 (KR75_12640), as in step 3 of module M00121.
Step 3: 5-Aminolevulinate => Porphobilinogen. Reaction R00036 (KR75_13400), as in step 4 of module M00121.
Step 4: Porphobilinogen => Hydroxymethylbilane. Reaction R00084 (KR75_09055), as in step 5 of module M00121.
Step 5: Hydroxymethylbilane => Uroporphyrinogen III. Reaction R03165 (KR75_09050), as in step 6 of module M00121.
Step 6: Uroporphyrinogen III => Precorrin 2. 2 S-Adenosyl-L-methionine + Uroporphyrinogen III <=> 2 S-Adenosyl-L-homocysteine + Precorrin 2 (R03194, EC 2.1.1.107). Catalysed by uroporphyrin-III C-methyltransferase / precorrin-2 dehydrogenase / sirohydrochlorin ferrochelatase: KR75_06320, KR75_03205; uroporphyrin-III C-methyltransferase: KR75_09045.
Step 7: Precorrin 2 => Sirohydrochlorin. Precorrin 2 + NAD+ <=> Sirohydrochlorin + NADH + H+ (R03947, EC 1.3.1.76). Catalysed by uroporphyrin-III C-methyltransferase / precorrin-2 dehydrogenase / sirohydrochlorin ferrochelatase: KR75_06320, KR75_03205.
Step 8: Sirohydrochlorin => Siroheme. Siroheme + 2 H+ <=> Fe2+ + Sirohydrochlorin (R02864, EC 4.99.1.4). Catalysed by uroporphyrin-III C-methyltransferase / precorrin-2 dehydrogenase / sirohydrochlorin ferrochelatase: KR75_06320, KR75_03205.

Cobalamin biosynthesis, anaerobic, uroporphyrinogen III => sirohydrochlorin => cobyrinate a,c-diamide (module M00924, partly present):
Step 1: Uroporphyrinogen III => Precorrin 2. Reaction R03194 (KR75_06320, KR75_03205, KR75_09045), as in step 6 of module M00846.
Step 2: Precorrin 2 => Sirohydrochlorin. Reaction R03947 (KR75_06320, KR75_03205), as in step 7 of module M00846.
Step 3: Sirohydrochlorin => Cobalt-sirohydrochlorin. Sirohydrochlorin + Cobalt ion <=> Cobalt-sirohydrochlorin + 2 H+ (R05807, EC 4.99.1.3). Catalysed by sirohydrochlorin cobaltochelatase: KR75_03530.
Step 4: Cobalt-sirohydrochlorin => Cobalt-factor III. Cobalt-sirohydrochlorin + S-Adenosyl-L-methionine <=> Cobalt-factor III + S-Adenosyl-L-homocysteine (R05808, EC 2.1.1.151). Catalysed by precorrin-2/cobalt-factor-2 C20-methyltransferase: KR75_03525.
Step 5: Cobalt-factor III => Cobalt-precorrin 4. S-Adenosyl-L-methionine + Cobalt-factor III + Reduced acceptor <=> S-Adenosyl-L-homocysteine + Cobalt-precorrin 4 + Acceptor (R11580, EC 2.1.1.272). Catalysed by precorrin-3B C17-methyltransferase / cobalt-factor III methyltransferase: KR75_03540.
Step 6: Cobalt-precorrin 4 => Cobalt-precorrin 5A. Cobalt-precorrin 4 + S-Adenosyl-L-methionine <=> Cobalt-precorrin 5A + S-Adenosyl-L-homocysteine (R05810, EC 2.1.1.271). Catalysed by precorrin-4/cobalt-precorrin-4 C11-methyltransferase: KR75_03550.
Step 7: Cobalt-precorrin 5A => Cobalt-precorrin 5B. Cobalt-precorrin 5A + H2O <=> Cobalt-precorrin 5B + Acetaldehyde (R07772, EC 3.7.1.12). Catalysed by cobalt-precorrin 5A hydrolase: KR75_03545.
Step 8: Cobalt-precorrin 5B => Cobalt-precorrin 6. Cobalt-precorrin 5B + S-Adenosyl-L-methionine <=> Cobalt-precorrin 6 + S-Adenosyl-L-homocysteine (R07773, EC 2.1.1.195). Catalysed by cobalt-precorrin-5B (C1)-methyltransferase: cbiD (KR75_03565).
Step 9: Cobalt-precorrin 6 => Cobalt-dihydro-precorrin 6. Cobalt-precorrin 6 + NADH + H+ <=> Cobalt-dihydro-precorrin 6 + NAD+ (R05812, EC 1.3.1.106). Catalysed by precorrin-6A/cobalt-precorrin-6A reductase: KR75_03535.
Step 10: Cobalt-dihydro-precorrin 6 => Cobalt-precorrin 7. Cobalt-dihydro-precorrin 6 + S-Adenosyl-L-methionine <=> Cobalt-precorrin 7 + S-Adenosyl-L-homocysteine + CO2 (R07774, EC 2.1.1.196). Catalysed by cobalt-precorrin-6B (C15)-methyltransferase: KR75_03555.
Step 11: Cobalt-precorrin 7 => Cobalt-precorrin 8. Cobalt-precorrin 7 + S-Adenosyl-L-methionine <=> Cobalt-precorrin 8 + S-Adenosyl-L-homocysteine (R07775, EC 2.1.1.289). Catalysed by cobalt-precorrin-7 (C5)-methyltransferase: KR75_03560.
Step 12: Cobalt-precorrin 8 <=> Cobyrinate (R05814, EC 5.4.99.60). Catalysed by precorrin-8X/cobalt-precorrin-8 methylmutase: cbiC (KR75_03570).
Step 13: Cobyrinate => Cob(II)yrinate a,c diamide. Cobyrinate + 2 L-Glutamine + 2 ATP + 2 H2O <=> Cob(II)yrinate a,c diamide + 2 L-Glutamate + 2 ADP + 2 Orthophosphate (R05815, EC 6.3.5.11). Catalysed by cobyrinic acid a,c-diamide synthase: KR75_03580.

Cobalamin biosynthesis, aerobic, uroporphyrinogen III => precorrin 2 => cobyrinate a,c-diamide (module M00925, partly present):
Step 1: Uroporphyrinogen III => Precorrin 2. Reaction R03194 (KR75_06320, KR75_03205, KR75_09045), as in step 6 of module M00846.
Step 2: Precorrin 2 => Precorrin 3A. S-Adenosyl-L-methionine + Precorrin 2 <=> S-Adenosyl-L-homocysteine + Precorrin 3A + H+ (R03948, EC 2.1.1.130). Catalysed by precorrin-2/cobalt-factor-2 C20-methyltransferase: KR75_03525.
Step 3: Precorrin 3A => Precorrin 3B. Reaction R05217. No gene is listed for this step.
Step 4: Precorrin 3B => Precorrin 4. S-Adenosyl-L-methionine + Precorrin 3B <=> S-Adenosyl-L-homocysteine + Precorrin 4 (R05180, EC 2.1.1.131). Catalysed by precorrin-3B C17-methyltransferase / cobalt-factor III methyltransferase: KR75_03540.
Step 5: Precorrin 4 => Precorrin 5. S-Adenosyl-L-methionine + Precorrin 4 <=> S-Adenosyl-L-homocysteine + Precorrin 5 (R05181, EC 2.1.1.133). Catalysed by precorrin-4/cobalt-precorrin-4 C11-methyltransferase: KR75_03550.
Step 6: Precorrin 5 => Precorrin 6X. Reaction R05219. No gene is listed for this step.
Step 7: Precorrin 6X => Precorrin 6Y. Precorrin 6Y + NADP+ <=> Precorrin 6X + NADPH + H+ (R05150, EC 1.3.1.54). Catalysed by precorrin-6A/cobalt-precorrin-6A reductase: KR75_03535.
Step 8: Precorrin 6Y => Precorrin 8X. Reaction R05149. No gene is listed for this step.
Step 9: Precorrin 8X <=> Hydrogenobyrinate (R05177, EC 5.4.99.61). Catalysed by precorrin-8X/cobalt-precorrin-8 methylmutase: cbiC.
Step 10: Hydrogenobyrinate => Hydrogenobyrinate a,c diamide. Hydrogenobyrinate + 2 L-Glutamine + 2 ATP + 2 H2O <=> Hydrogenobyrinate a,c diamide + 2 Orthophosphate + 2 L-Glutamate + 2 ADP (R05224, EC 6.3.5.9). Catalysed by cobyrinic acid a,c-diamide synthase: KR75_03580.
Step 11: Hydrogenobyrinate a,c diamide => Cob(II)yrinate a,c diamide. Reaction R05227. No gene is listed for this step.

Further reactions:
  Coproporphyrin III => Fe-coproporphyrin III. Fe-coproporphyrin III + 2 H+ <=> Coproporphyrin III + Fe2+ (R11329, EC 4.99.1.9). Catalysed by protoporphyrin/coproporphyrin ferrochelatase: KR75_14115.
  Cob(I)yrinate a,c diamide => Adenosyl cobyrinate a,c diamide. Cob(I)yrinate a,c diamide + ATP <=> Adenosyl cobyrinate a,c diamide + Triphosphate (R05220, EC 2.5.1.17). Catalysed by cob(I)alamin adenosyltransferase: KR75_18905.
  Uroporphyrinogen I => Coproporphyrinogen I. Uroporphyrinogen I <=> Coproporphyrinogen I + 4 CO2 (R04972, EC 4.1.1.37). Catalysed by uroporphyrinogen decarboxylase: KR75_09425.
  Fe2+ => Fe3+. Oxygen + 4 Fe2+ + 4 H+ <=> 4 Fe3+ + 2 H2O (R00078, EC 1.16.3.1). Catalysed by bacterioferritin: KR75_06160.
  Heme => Heme O. Heme + H2O + trans,trans-Farnesyl diphosphate <=> Heme O + Diphosphate (R07411, EC 2.5.1.141). Catalysed by heme o synthase: KR75_13775.
  Cob(I)alamin => Cobamide coenzyme. ATP + Cob(I)alamin <=> Triphosphate + Cobamide coenzyme (R01492, EC 2.5.1.154, 2.5.1.17). Catalysed by ethanolamine utilization cobalamin adenosyltransferase: KR75_01525; cob(I)alamin adenosyltransferase: KR75_18905.
  L-Threonine => L-Threonine O-3-phosphate. L-Threonine + ATP <=> L-Threonine O-3-phosphate + ADP (R06531, EC 2.7.1.177). Catalysed by L-threonine kinase: KR75_03695.
  L-Threonine O-3-phosphate => D-1-Aminopropan-2-ol O-phosphate. L-Threonine O-3-phosphate <=> D-1-Aminopropan-2-ol O-phosphate + CO2 (R06530, EC 4.1.1.81). Catalysed by threonine-phosphate decarboxylase: KR75_03700.
  Cobinamide => Adenosyl cobinamide. ATP + Cobinamide <=> Triphosphate + Adenosyl cobinamide (R07268, EC 2.5.1.17). Catalysed by cob(I)alamin adenosyltransferase: KR75_18905.

Modules complete in this genome:
  Heme biosynthesis, plants and bacteria, glutamate => heme (M00121)
  Cobalamin biosynthesis, cobyrinate a,c-diamide => cobalamin (M00122)
  Siroheme biosynthesis, glutamyl-tRNA => siroheme (M00846)
